A KEGG organism pathway
Organism: Streptomyces sp. ICC4 (Prokaryotes > Bacteria > Actinomycetota > Streptomyces)
Projected from a reference pathway through KEGG orthologs, so not all of it need apply to this organism.
Only part of this genome's gene assignments is listed here.

Genes:
* DRB89_34560: dihydrofolate reductase [K00287; EC 1.5.1.3]
* DRB89_28635: homocysteine S-methyltransferase [K00547; EC 2.1.1.10]
* DRB89_34555: thymidylate synthase [K00560; EC 2.1.1.45]
* DRB89_01520: serine hydroxymethyltransferase [K00600; EC 2.1.2.1]
* DRB89_09195: serine hydroxymethyltransferase [K00600; EC 2.1.2.1]
* glyA (DRB89_09475): (GenBank) serine hydroxymethyltransferase [K00600; EC 2.1.2.1]
* DRB89_23725: 5-formyltetrahydrofolate cyclo-ligase [K01934; EC 6.3.3.2]

Name of this pathway: Folate transport and metabolism - Streptomyces sp. ICC4
KEGG pathway stic04981
Class: Organismal Systems > Digestive system
